OptFlux repository model iIT341: Pentose-Phosphate-Pathway
Organism: Helicobacter pylori 26695
9 reactions and 6 genes.

- D-Glucose 6-phosphate + Nicotinamide adenine dinucleotide => 6-phospho-D-glucono-1,5-lactone + H+ + Nicotinamide adenine dinucleotide - reduced in the cytosol. glucose-6-phosphate dehydrogenase (EC 1.1.1.363, 1.1.1.388), no gene assigned.
- 6-phospho-D-glucono-1,5-lactone + H2O => 6-Phospho-D-gluconate + H+ in the cytosol. _6-phosphogluconolactonase (EC 3.1.1.31), encoded by HP1102.
- 6-Phospho-D-gluconate + Nicotinamide adenine dinucleotide phosphate => CO2 + Nicotinamide adenine dinucleotide phosphate - reduced + D-Ribulose 5-phosphate in the cytosol. phosphogluconate dehydrogenase (EC 1.1.1.44), no gene assigned.
- D-Ribulose 5-phosphate <=> D-Xylulose 5-phosphate in the cytosol. ribulose 5-phosphate 3-epimerase (EC 5.1.3.1), encoded by HP1386.
- alpha-D-Ribose 5-phosphate + D-Xylulose 5-phosphate <=> Glyceraldehyde 3-phosphate + Sedoheptulose 7-phosphate in the cytosol. transketolase (EC 2.2.1.1), encoded by HP1088.
- Glyceraldehyde 3-phosphate + Sedoheptulose 7-phosphate <=> D-Erythrose 4-phosphate + D-Fructose 6-phosphate in the cytosol. transaldolase (EC 2.2.1.2), encoded by HP1495.
- D-Erythrose 4-phosphate + D-Xylulose 5-phosphate <=> D-Fructose 6-phosphate + Glyceraldehyde 3-phosphate in the cytosol. transketolase (EC 2.2.1.1), encoded by HP1088.
- alpha-D-Ribose 5-phosphate <=> D-Ribulose 5-phosphate in the cytosol. ribose-5-phosphate isomerase (EC 5.3.1.6), encoded by HP0574.
- D-Glucose 6-phosphate + Nicotinamide adenine dinucleotide phosphate => 6-phospho-D-glucono-1,5-lactone + H+ + Nicotinamide adenine dinucleotide phosphate - reduced in the cytosol. glucose 6-phosphate dehydrogenase (EC 1.1.1.49), encoded by HP1101.

Genes: HP1101, HP1102, HP1386, HP0574, HP1495, HP1088